One subsystem of P1_D11 (Mvgnu/glyclact), a genome-scale metabolic model of an organism or community that the file does not name: 3 reactions and 5 genes.
The model file names no subsystems; reactions are grouped by the subsystem or pathway that their identifiers have in BiGG, VMH, KEGG or MetaCyc, so a group may be only a fragment of its pathway.

1. 1,3-propanediol dehydrogenase, EC 1.1.1.202
   3-Hydroxypropanal + H+ + Nicotinamide adenine dinucleotide - reduced ⇌ 1,3-Propanediol + Nicotinamide adenine dinucleotide  (cytosol)
   Genes: IFHBDIEI_03034
   Rhea 23188, 23189; KEGG R03119; MetaNetX MNXR94691

2. Inositol 2-dehydrogenase, EC 1.1.1.18
   Myo-Inositol + Nicotinamide adenine dinucleotide → 2-Inosose + H+ + Nicotinamide adenine dinucleotide - reduced  (cytosol)
   Genes: IFHBDIEI_01360 or IFHBDIEI_01851 or IFHBDIEI_02655 or IFHBDIEI_02921
   Rhea 16949, 16950; KEGG R01183; MetaNetX MNXR100842

3. Vinylacetyl-CoA Delta-isomerase, EC 5.3.3.3
   Vinylacetyl-CoA ⇌ Crotonoyl-CoA  (cytosol)
   Rhea 10572, 10573; KEGG R03031; MetaNetX MNXR105181

Genes: IFHBDIEI_03034, IFHBDIEI_01360, IFHBDIEI_01851, IFHBDIEI_02655, IFHBDIEI_02921

Subsystem: Central Metabolism